Alcanivorax-pacificus (paromita98/RECONSTRUCTION-OF-GENOME-SCALE-METABOLIC-MODEL): oleate beta-oxidation (isomerase-dependent, yeast)
Organism: Isoalcanivorax pacificus
10 reactions and 3 genes.

1. 3-cis-Dodecenoyl-CoA delta3-cis-delta2-trans-isomerase, EC 5.3.3.8
   (3Z)-Dodecenoyl-CoA <-> H+ + (2E)-Dodecenoyl-CoA  (cytosol)
   Genes: NZ_CP004387_1_2463094_2461097 or NZ_CP004387_1_2848754_2850901
   KEGG R04100; MetaNetX MNXR108657

2. cis,cis-3,6-Dodecadienoyl-CoA delta3-cis-delta2-trans-isomerase, EC 5.3.3.8
   cis,cis-3,6-Dodecadienoyl-CoA <-> trans,cis-Lauro-2,6-dienoyl-CoA  (cytosol)
   Genes: NZ_CP004387_1_2463094_2461097 or NZ_CP004387_1_2848754_2850901
   KEGG R04756; MetaNetX MNXR109096

3. hexadecenoyl-coa cis-trans isomerization, EC 5.3.3.8
   Hexadecenoyl-CoA -> H+ + (2E)-Hexadecenoyl-CoA  (cytosol)
   Genes: NZ_CP004387_1_2463094_2461097 or NZ_CP004387_1_2848754_2850901

4. Octadecenoyl-coa cis-trans isomerization, EC 5.3.3.8
   Octadecenoyl-CoA -> (2E)-Octadecenoyl-CoA  (cytosol)
   Genes: NZ_CP004387_1_2463094_2461097 or NZ_CP004387_1_2848754_2850901

5. tetradecenoyl-coa cis-trans isomerization, EC 5.3.3.8
   Tetradecenoyl-CoA -> H+ + (2E)-Tetradecenoyl-CoA  (cytosol)
   Genes: NZ_CP004387_1_2463094_2461097 or NZ_CP004387_1_2848754_2850901

6. acyl-CoA oxidase (octadecanoyl-CoA), peroxisomal, EC 1.3.3.6
   H+ + O2 + strcoa -> H2O2 + (2E)-Octadecenoyl-CoA  (cytosol)
   Genes: NZ_CP004387_1_1620354_1621511

7. acyl-CoA oxidase (hexadecanoyl-CoA), peroxisomal, EC 1.3.3.6
   O2 + Palmitoyl-CoA -> H2O2 + (2E)-Hexadecenoyl-CoA  (cytosol)
   Genes: NZ_CP004387_1_1620354_1621511

8. acyl-CoA oxidase, EC 1.3.3.6
   O2 + Myristoyl-CoA -> H2O2 + (2E)-Tetradecenoyl-CoA  (cytosol)
   Genes: NZ_CP004387_1_1620354_1621511

9. acyl-CoA oxidase (dodecanoyl-CoA), peroxisomal, EC 1.3.3.6
   O2 + Lauroyl-CoA -> H2O2 + (2E)-Dodecenoyl-CoA  (cytosol)
   Genes: NZ_CP004387_1_1620354_1621511

10. acyl-CoA oxidase (decanoyl-CoA), peroxisomal, EC 1.3.3.6
   O2 + Decanoyl-CoA -> H2O2 + (2E)-Decenoyl-CoA  (cytosol)
   Genes: NZ_CP004387_1_1620354_1621511